L-proline biosynthesis III in an organism or community that the file does not name
Subsystem of filtered-Reactions.tbl (DriesClose/Validation-PaRMMoSaHN), a genome-scale metabolic model of an organism or community that the file does not name. It holds 5 reactions and 1 gene.

- NAD + trans-4-Hydroxy-L-proline => 2 H+ + NADH + 3-Hydroxy-L-1-pyrroline-5-carboxylate in the cytosol. trans-4-Hydroxy-L-proline:NAD+ 5-oxidoreductase (EC 1.5.1.2), encoded by BCPNCO_16625. KEGG R03291; MetaNetX MNXR100698.
- NADP + trans-4-Hydroxy-L-proline => 2 H+ + NADPH + 3-Hydroxy-L-1-pyrroline-5-carboxylate in the cytosol. trans-4-Hydroxy-L-proline:NADP+ 5-oxidoreductase (EC 1.5.1.2), encoded by BCPNCO_16625. KEGG R03293; MetaNetX MNXR100699.
- 2 H+ + NADH + 1-Pyrroline-5-carboxylate => NAD + L-Proline in the cytosol. L-Proline:NAD+ 5-oxidoreductase (EC 1.5.1.2), encoded by BCPNCO_16625. KEGG R01248; MetaNetX MNXR102303.
- L-Proline + Ubiquinone-8 => H+ + 1-Pyrroline-5-carboxylate + Ubiquinol-8 in the cytosol. proline oxidase (EC 1.5.1.2), encoded by BCPNCO_16625.
- 2 H+ + NADPH + 1-Pyrroline-5-carboxylate => NADP + L-Proline in the cytosol. L-Proline:NADP+ 5-oxidoreductase (EC 1.5.1.2), encoded by BCPNCO_16625. KEGG R01251; MetaNetX MNXR102302.